Roseibacterium-elongatum (paromita98/RECONSTRUCTION-OF-GENOME-SCALE-METABOLIC-MODEL): D-fructuronate degradation
Organism: Roseicyclus elongatus
4 reactions and 2 genes.

- 2-Dehydro-3-deoxy-D-galactonate 6-phosphate ⇌ Pyruvate + Glyceraldehyde3-phosphate in the cytosol. 2-dehydro-3-deoxy-D-galactonate-6-phosphate D-glyceraldehyde-3-phosphate-lyase (pyruvate-forming) (EC 4.1.2.55, 4.1.2.14), no gene assigned. KEGG R01064; MetaNetX MNXR97220.
- 2-Keto-3-deoxy-6-phosphogluconate ⇌ Pyruvate + Glyceraldehyde3-phosphate in the cytosol. 2-dehydro-3-deoxy-D-gluconate-6-phosphate D-glyceraldehyde-3-phosphate-lyase (EC 4.1.2.55, 4.1.2.14), no gene assigned. KEGG R05605; MetaNetX MNXR97897.
- (2R)-2-hydroxy-4-oxopentanedioate ⇌ Pyruvate + Glyoxalate in the cytosol. D-4-Hydroxy-2-oxoglutarate glyoxylate-lyase (EC 4.1.1.112, 4.1.1.3, 7.2.4.2), encoded by NZ_CP004372_1_3317902_3321339.
- NAD + D-Mannonate ⇌ H+ + NADH + D-Fructuronate in the cytosol. D-Mannonate:NAD+ 5-oxidoreductase (EC 1.1.1.57), encoded by NZ_CP004372_1_707631_706201. KEGG R02454; MetaNetX MNXR101389.